Ochrobactrum_A_rhizosphaerae_MAG_01_testmultiplegenomes (TheMEMOLab/SalmonMicrobialGenomeAtlas_SMGA): Exchange/demand reaction
Organism: an organism or community that the file does not name
111 reactions and 87 genes.

reaction | equation | compartment | EC | gene rule | PMID
DM_atp_c_: Demand for ATP, Cytosolic | ATP + Water → ADP + proton + hydrogenphosphate | cytosol | - | - | -
dreplication: DNA replication | → DNA replication | cytosol | - | Ochrobactrum_A_rhizosphaerae_MAG_01__testmultiplegenomes.RAST.CDS.845 or ((Ochrobactrum_A_rhizosphaerae_MAG_01__testmultiplegenomes.RAST.CDS.2668 or Ochrobactrum_A_rhizosphaerae_MAG_01__testmultiplegenomes.RAST.CDS.42) and Ochrobactrum_A_rhizosphaerae_MAG_01__testmultiplegenomes.RAST.CDS.2417 and Ochrobactrum_A_rhizosphaerae_MAG_01__testmultiplegenomes.RAST.CDS.863 and Ochrobactrum_A_rhizosphaerae_MAG_01__testmultiplegenomes.RAST.CDS.2331 and Ochrobactrum_A_rhizosphaerae_MAG_01__testmultiplegenomes.RAST.CDS.3704 and (Ochrobactrum_A_rhizosphaerae_MAG_01__testmultiplegenomes.RAST.CDS.3878 or Ochrobactrum_A_rhizosphaerae_MAG_01__testmultiplegenomes.RAST.CDS.1933) and (Ochrobactrum_A_rhizosphaerae_MAG_01__testmultiplegenomes.RAST.CDS.2879 or Ochrobactrum_A_rhizosphaerae_MAG_01__testmultiplegenomes.RAST.CDS.2880) and Ochrobactrum_A_rhizosphaerae_MAG_01__testmultiplegenomes.RAST.CDS.2505 and Ochrobactrum_A_rhizosphaerae_MAG_01__testmultiplegenomes.RAST.CDS.1932 and Ochrobactrum_A_rhizosphaerae_MAG_01__testmultiplegenomes.RAST.CDS.4088 and Ochrobactrum_A_rhizosphaerae_MAG_01__testmultiplegenomes.RAST.CDS.4087 and Ochrobactrum_A_rhizosphaerae_MAG_01__testmultiplegenomes.RAST.CDS.790 and Ochrobactrum_A_rhizosphaerae_MAG_01__testmultiplegenomes.RAST.CDS.4015) or Ochrobactrum_A_rhizosphaerae_MAG_01__testmultiplegenomes.RAST.CDS.3066 or Ochrobactrum_A_rhizosphaerae_MAG_01__testmultiplegenomes.RAST.CDS.3958 | -
pbiosynthesis: Protein biosynthesis | → Protein biosynthesis | cytosol | - | (Ochrobactrum_A_rhizosphaerae_MAG_01__testmultiplegenomes.RAST.CDS.1202 and Ochrobactrum_A_rhizosphaerae_MAG_01__testmultiplegenomes.RAST.CDS.3532 and Ochrobactrum_A_rhizosphaerae_MAG_01__testmultiplegenomes.RAST.CDS.612 and (Ochrobactrum_A_rhizosphaerae_MAG_01__testmultiplegenomes.RAST.CDS.3162 or Ochrobactrum_A_rhizosphaerae_MAG_01__testmultiplegenomes.RAST.CDS.114) and (Ochrobactrum_A_rhizosphaerae_MAG_01__testmultiplegenomes.RAST.CDS.3534 or Ochrobactrum_A_rhizosphaerae_MAG_01__testmultiplegenomes.RAST.CDS.437) and Ochrobactrum_A_rhizosphaerae_MAG_01__testmultiplegenomes.RAST.CDS.3024 and Ochrobactrum_A_rhizosphaerae_MAG_01__testmultiplegenomes.RAST.CDS.3531 and Ochrobactrum_A_rhizosphaerae_MAG_01__testmultiplegenomes.RAST.CDS.2367 and Ochrobactrum_A_rhizosphaerae_MAG_01__testmultiplegenomes.RAST.CDS.2273 and Ochrobactrum_A_rhizosphaerae_MAG_01__testmultiplegenomes.RAST.CDS.3533 and Ochrobactrum_A_rhizosphaerae_MAG_01__testmultiplegenomes.RAST.CDS.1493 and Ochrobactrum_A_rhizosphaerae_MAG_01__testmultiplegenomes.RAST.CDS.2368 and Ochrobactrum_A_rhizosphaerae_MAG_01__testmultiplegenomes.RAST.CDS.500 and Ochrobactrum_A_rhizosphaerae_MAG_01__testmultiplegenomes.RAST.CDS.4083 and Ochrobactrum_A_rhizosphaerae_MAG_01__testmultiplegenomes.RAST.CDS.3688 and Ochrobactrum_A_rhizosphaerae_MAG_01__testmultiplegenomes.RAST.CDS.2294 and Ochrobactrum_A_rhizosphaerae_MAG_01__testmultiplegenomes.RAST.CDS.116 and Ochrobactrum_A_rhizosphaerae_MAG_01__testmultiplegenomes.RAST.CDS.3485 and Ochrobactrum_A_rhizosphaerae_MAG_01__testmultiplegenomes.RAST.CDS.2821 and Ochrobactrum_A_rhizosphaerae_MAG_01__testmultiplegenomes.RAST.CDS.112 and Ochrobactrum_A_rhizosphaerae_MAG_01__testmultiplegenomes.RAST.CDS.2413 and Ochrobactrum_A_rhizosphaerae_MAG_01__testmultiplegenomes.RAST.CDS.3052 and Ochrobactrum_A_rhizosphaerae_MAG_01__testmultiplegenomes.RAST.CDS.2799 and Ochrobactrum_A_rhizosphaerae_MAG_01__testmultiplegenomes.RAST.CDS.2820 and Ochrobactrum_A_rhizosphaerae_MAG_01__testmultiplegenomes.RAST.CDS.2320 and Ochrobactrum_A_rhizosphaerae_MAG_01__testmultiplegenomes.RAST.CDS.3147 and (Ochrobactrum_A_rhizosphaerae_MAG_01__testmultiplegenomes.RAST.CDS.4092 or Ochrobactrum_A_rhizosphaerae_MAG_01__testmultiplegenomes.RAST.CDS.540) and Ochrobactrum_A_rhizosphaerae_MAG_01__testmultiplegenomes.RAST.CDS.1686 and Ochrobactrum_A_rhizosphaerae_MAG_01__testmultiplegenomes.RAST.CDS.401 and Ochrobactrum_A_rhizosphaerae_MAG_01__testmultiplegenomes.RAST.CDS.2667 and Ochrobactrum_A_rhizosphaerae_MAG_01__testmultiplegenomes.RAST.CDS.3022 and Ochrobactrum_A_rhizosphaerae_MAG_01__testmultiplegenomes.RAST.CDS.402 and Ochrobactrum_A_rhizosphaerae_MAG_01__testmultiplegenomes.RAST.CDS.834 and Ochrobactrum_A_rhizosphaerae_MAG_01__testmultiplegenomes.RAST.CDS.782 and Ochrobactrum_A_rhizosphaerae_MAG_01__testmultiplegenomes.RAST.CDS.833 and Ochrobactrum_A_rhizosphaerae_MAG_01__testmultiplegenomes.RAST.CDS.1462 and Ochrobactrum_A_rhizosphaerae_MAG_01__testmultiplegenomes.RAST.CDS.1219 and Ochrobactrum_A_rhizosphaerae_MAG_01__testmultiplegenomes.RAST.CDS.1671 and Ochrobactrum_A_rhizosphaerae_MAG_01__testmultiplegenomes.RAST.CDS.3125 and (Ochrobactrum_A_rhizosphaerae_MAG_01__testmultiplegenomes.RAST.CDS.2975 or Ochrobactrum_A_rhizosphaerae_MAG_01__testmultiplegenomes.RAST.CDS.466) and (Ochrobactrum_A_rhizosphaerae_MAG_01__testmultiplegenomes.RAST.CDS.113 or Ochrobactrum_A_rhizosphaerae_MAG_01__testmultiplegenomes.RAST.CDS.448) and Ochrobactrum_A_rhizosphaerae_MAG_01__testmultiplegenomes.RAST.CDS.2597 and Ochrobactrum_A_rhizosphaerae_MAG_01__testmultiplegenomes.RAST.CDS.2912 and Ochrobactrum_A_rhizosphaerae_MAG_01__testmultiplegenomes.RAST.CDS.2394 and (Ochrobactrum_A_rhizosphaerae_MAG_01__testmultiplegenomes.RAST.CDS.3735 or Ochrobactrum_A_rhizosphaerae_MAG_01__testmultiplegenomes.RAST.CDS.301) and Ochrobactrum_A_rhizosphaerae_MAG_01__testmultiplegenomes.RAST.CDS.2989 and Ochrobactrum_A_rhizosphaerae_MAG_01__testmultiplegenomes.RAST.CDS.740) or Ochrobactrum_A_rhizosphaerae_MAG_01__testmultiplegenomes.RAST.CDS.1803 or Ochrobactrum_A_rhizosphaerae_MAG_01__testmultiplegenomes.RAST.CDS.1291 or Ochrobactrum_A_rhizosphaerae_MAG_01__testmultiplegenomes.RAST.CDS.3484 or Ochrobactrum_A_rhizosphaerae_MAG_01__testmultiplegenomes.RAST.CDS.499 | -
rtranscription: RNA transcription | → RNA transcription | cytosol | - | Ochrobactrum_A_rhizosphaerae_MAG_01__testmultiplegenomes.RAST.CDS.3957 and Ochrobactrum_A_rhizosphaerae_MAG_01__testmultiplegenomes.RAST.CDS.1203 and (Ochrobactrum_A_rhizosphaerae_MAG_01__testmultiplegenomes.RAST.CDS.123 or Ochrobactrum_A_rhizosphaerae_MAG_01__testmultiplegenomes.RAST.CDS.241 or Ochrobactrum_A_rhizosphaerae_MAG_01__testmultiplegenomes.RAST.CDS.265 or Ochrobactrum_A_rhizosphaerae_MAG_01__testmultiplegenomes.RAST.CDS.111 or Ochrobactrum_A_rhizosphaerae_MAG_01__testmultiplegenomes.RAST.CDS.325) and Ochrobactrum_A_rhizosphaerae_MAG_01__testmultiplegenomes.RAST.CDS.3003 and Ochrobactrum_A_rhizosphaerae_MAG_01__testmultiplegenomes.RAST.CDS.3038 and (Ochrobactrum_A_rhizosphaerae_MAG_01__testmultiplegenomes.RAST.CDS.115 or Ochrobactrum_A_rhizosphaerae_MAG_01__testmultiplegenomes.RAST.CDS.400) and (Ochrobactrum_A_rhizosphaerae_MAG_01__testmultiplegenomes.RAST.CDS.111 or Ochrobactrum_A_rhizosphaerae_MAG_01__testmultiplegenomes.RAST.CDS.325 or Ochrobactrum_A_rhizosphaerae_MAG_01__testmultiplegenomes.RAST.CDS.123 or Ochrobactrum_A_rhizosphaerae_MAG_01__testmultiplegenomes.RAST.CDS.265 or Ochrobactrum_A_rhizosphaerae_MAG_01__testmultiplegenomes.RAST.CDS.241) | -
Boundary reactions, cytosol, leaves the system: 5-deoxyribose; KDO(2)-lipid IV(A) with laurate.
Boundary reactions, extracellular space, both ways: 1,2-Diacyl-sn-glycerol (dioctadecanoyl, n-C18:0); 1,5-Diaminopentane; 4-hydroxybenzoate; Acetaldehyde; N-acetyl-D-glucosamine; D-alanine; D-Alanyl-D-alanine; Allantoin; L-arabinose; Arbutin; L-arginine; L-asparagine; L-aspartate; Biotin; benzoate; Benzamide; calcium(2+); Cadmium; L-cysteinylglycine; Chloride; Carbon dioxide; Co2+; cytosine; Cu2+; laurate; Ethanol; Fe2+; Fe3+; Ferrichrome; D-Fructose; Fumarate; D-Galactose; galactitol; D-Glucosamine; glycolaldehyde; D-glucose; L-glutamine; L-glutamate; Glycine; glycine betaine; Glycerol; Glycerol 3-phosphate; Gly-Cys; Reduced glutathione; proton; Water; Hg2+; L-histidine; Hypoxanthine; L-isoleucine; potassium; L-lactate; L-leucine; L-lysine; D-Malate; L-malate; Maltose; Maltohexaose; maltotriose; D-Mannose; D-Methionine; L-methionine; L-methionine-R-sulfoxide; L-Methionine Sulfoxide; magnesium; Mn2+; D-Mannitol; Molybdate; Sodium; Ammonium; nickel; O2; Ornithine; oxalate(2-); Lead; L-phenylalanine; Protoheme; hydrogenphosphate; (R)-Pantothenate; Diphosphate; Phosphonate; L-proline; Putrescine; Pyridoxal; Riboflavin; Salicin; D-glucitol; D-serine; L-serine; Siroheme; sulfate; Spermidine; Succinate; Sucrose; Taurine; Thiamin; Thymine; Trehalose; L-tryptophan; thiosulfate(2-); uracil; L-valine; aldehydo-D-xylose; Zinc.
Boundary reactions, cytosol, both ways: Produced biomass.

Genes: Ochrobactrum_A_rhizosphaerae_MAG_01__testmultiplegenomes.RAST.CDS.845, Ochrobactrum_A_rhizosphaerae_MAG_01__testmultiplegenomes.RAST.CDS.2668, Ochrobactrum_A_rhizosphaerae_MAG_01__testmultiplegenomes.RAST.CDS.42, Ochrobactrum_A_rhizosphaerae_MAG_01__testmultiplegenomes.RAST.CDS.2417, Ochrobactrum_A_rhizosphaerae_MAG_01__testmultiplegenomes.RAST.CDS.863, Ochrobactrum_A_rhizosphaerae_MAG_01__testmultiplegenomes.RAST.CDS.2331, Ochrobactrum_A_rhizosphaerae_MAG_01__testmultiplegenomes.RAST.CDS.3704, Ochrobactrum_A_rhizosphaerae_MAG_01__testmultiplegenomes.RAST.CDS.3878, Ochrobactrum_A_rhizosphaerae_MAG_01__testmultiplegenomes.RAST.CDS.1933, Ochrobactrum_A_rhizosphaerae_MAG_01__testmultiplegenomes.RAST.CDS.2879, Ochrobactrum_A_rhizosphaerae_MAG_01__testmultiplegenomes.RAST.CDS.2880, Ochrobactrum_A_rhizosphaerae_MAG_01__testmultiplegenomes.RAST.CDS.2505, Ochrobactrum_A_rhizosphaerae_MAG_01__testmultiplegenomes.RAST.CDS.1932, Ochrobactrum_A_rhizosphaerae_MAG_01__testmultiplegenomes.RAST.CDS.4088, Ochrobactrum_A_rhizosphaerae_MAG_01__testmultiplegenomes.RAST.CDS.4087, Ochrobactrum_A_rhizosphaerae_MAG_01__testmultiplegenomes.RAST.CDS.790, Ochrobactrum_A_rhizosphaerae_MAG_01__testmultiplegenomes.RAST.CDS.4015, Ochrobactrum_A_rhizosphaerae_MAG_01__testmultiplegenomes.RAST.CDS.3066, Ochrobactrum_A_rhizosphaerae_MAG_01__testmultiplegenomes.RAST.CDS.3958, Ochrobactrum_A_rhizosphaerae_MAG_01__testmultiplegenomes.RAST.CDS.1202, Ochrobactrum_A_rhizosphaerae_MAG_01__testmultiplegenomes.RAST.CDS.3532, Ochrobactrum_A_rhizosphaerae_MAG_01__testmultiplegenomes.RAST.CDS.612, Ochrobactrum_A_rhizosphaerae_MAG_01__testmultiplegenomes.RAST.CDS.3162, Ochrobactrum_A_rhizosphaerae_MAG_01__testmultiplegenomes.RAST.CDS.114, Ochrobactrum_A_rhizosphaerae_MAG_01__testmultiplegenomes.RAST.CDS.3534, Ochrobactrum_A_rhizosphaerae_MAG_01__testmultiplegenomes.RAST.CDS.437, Ochrobactrum_A_rhizosphaerae_MAG_01__testmultiplegenomes.RAST.CDS.3024, Ochrobactrum_A_rhizosphaerae_MAG_01__testmultiplegenomes.RAST.CDS.3531, Ochrobactrum_A_rhizosphaerae_MAG_01__testmultiplegenomes.RAST.CDS.2367, Ochrobactrum_A_rhizosphaerae_MAG_01__testmultiplegenomes.RAST.CDS.2273, Ochrobactrum_A_rhizosphaerae_MAG_01__testmultiplegenomes.RAST.CDS.3533, Ochrobactrum_A_rhizosphaerae_MAG_01__testmultiplegenomes.RAST.CDS.1493, Ochrobactrum_A_rhizosphaerae_MAG_01__testmultiplegenomes.RAST.CDS.2368, Ochrobactrum_A_rhizosphaerae_MAG_01__testmultiplegenomes.RAST.CDS.500, Ochrobactrum_A_rhizosphaerae_MAG_01__testmultiplegenomes.RAST.CDS.4083, Ochrobactrum_A_rhizosphaerae_MAG_01__testmultiplegenomes.RAST.CDS.3688, Ochrobactrum_A_rhizosphaerae_MAG_01__testmultiplegenomes.RAST.CDS.2294, Ochrobactrum_A_rhizosphaerae_MAG_01__testmultiplegenomes.RAST.CDS.116, Ochrobactrum_A_rhizosphaerae_MAG_01__testmultiplegenomes.RAST.CDS.3485, Ochrobactrum_A_rhizosphaerae_MAG_01__testmultiplegenomes.RAST.CDS.2821, Ochrobactrum_A_rhizosphaerae_MAG_01__testmultiplegenomes.RAST.CDS.112, Ochrobactrum_A_rhizosphaerae_MAG_01__testmultiplegenomes.RAST.CDS.2413, Ochrobactrum_A_rhizosphaerae_MAG_01__testmultiplegenomes.RAST.CDS.3052, Ochrobactrum_A_rhizosphaerae_MAG_01__testmultiplegenomes.RAST.CDS.2799, Ochrobactrum_A_rhizosphaerae_MAG_01__testmultiplegenomes.RAST.CDS.2820, Ochrobactrum_A_rhizosphaerae_MAG_01__testmultiplegenomes.RAST.CDS.2320, Ochrobactrum_A_rhizosphaerae_MAG_01__testmultiplegenomes.RAST.CDS.3147, Ochrobactrum_A_rhizosphaerae_MAG_01__testmultiplegenomes.RAST.CDS.4092, Ochrobactrum_A_rhizosphaerae_MAG_01__testmultiplegenomes.RAST.CDS.540, Ochrobactrum_A_rhizosphaerae_MAG_01__testmultiplegenomes.RAST.CDS.1686, Ochrobactrum_A_rhizosphaerae_MAG_01__testmultiplegenomes.RAST.CDS.401, Ochrobactrum_A_rhizosphaerae_MAG_01__testmultiplegenomes.RAST.CDS.2667, Ochrobactrum_A_rhizosphaerae_MAG_01__testmultiplegenomes.RAST.CDS.3022, Ochrobactrum_A_rhizosphaerae_MAG_01__testmultiplegenomes.RAST.CDS.402, Ochrobactrum_A_rhizosphaerae_MAG_01__testmultiplegenomes.RAST.CDS.834, Ochrobactrum_A_rhizosphaerae_MAG_01__testmultiplegenomes.RAST.CDS.782, Ochrobactrum_A_rhizosphaerae_MAG_01__testmultiplegenomes.RAST.CDS.833, Ochrobactrum_A_rhizosphaerae_MAG_01__testmultiplegenomes.RAST.CDS.1462, Ochrobactrum_A_rhizosphaerae_MAG_01__testmultiplegenomes.RAST.CDS.1219, Ochrobactrum_A_rhizosphaerae_MAG_01__testmultiplegenomes.RAST.CDS.1671, Ochrobactrum_A_rhizosphaerae_MAG_01__testmultiplegenomes.RAST.CDS.3125, Ochrobactrum_A_rhizosphaerae_MAG_01__testmultiplegenomes.RAST.CDS.2975, Ochrobactrum_A_rhizosphaerae_MAG_01__testmultiplegenomes.RAST.CDS.466, Ochrobactrum_A_rhizosphaerae_MAG_01__testmultiplegenomes.RAST.CDS.113, Ochrobactrum_A_rhizosphaerae_MAG_01__testmultiplegenomes.RAST.CDS.448, Ochrobactrum_A_rhizosphaerae_MAG_01__testmultiplegenomes.RAST.CDS.2597, Ochrobactrum_A_rhizosphaerae_MAG_01__testmultiplegenomes.RAST.CDS.2912, Ochrobactrum_A_rhizosphaerae_MAG_01__testmultiplegenomes.RAST.CDS.2394, Ochrobactrum_A_rhizosphaerae_MAG_01__testmultiplegenomes.RAST.CDS.3735, Ochrobactrum_A_rhizosphaerae_MAG_01__testmultiplegenomes.RAST.CDS.301, Ochrobactrum_A_rhizosphaerae_MAG_01__testmultiplegenomes.RAST.CDS.2989, Ochrobactrum_A_rhizosphaerae_MAG_01__testmultiplegenomes.RAST.CDS.740, Ochrobactrum_A_rhizosphaerae_MAG_01__testmultiplegenomes.RAST.CDS.1803, Ochrobactrum_A_rhizosphaerae_MAG_01__testmultiplegenomes.RAST.CDS.1291, Ochrobactrum_A_rhizosphaerae_MAG_01__testmultiplegenomes.RAST.CDS.3484, Ochrobactrum_A_rhizosphaerae_MAG_01__testmultiplegenomes.RAST.CDS.499, Ochrobactrum_A_rhizosphaerae_MAG_01__testmultiplegenomes.RAST.CDS.3957, Ochrobactrum_A_rhizosphaerae_MAG_01__testmultiplegenomes.RAST.CDS.1203, Ochrobactrum_A_rhizosphaerae_MAG_01__testmultiplegenomes.RAST.CDS.123, Ochrobactrum_A_rhizosphaerae_MAG_01__testmultiplegenomes.RAST.CDS.241, Ochrobactrum_A_rhizosphaerae_MAG_01__testmultiplegenomes.RAST.CDS.265, Ochrobactrum_A_rhizosphaerae_MAG_01__testmultiplegenomes.RAST.CDS.111, Ochrobactrum_A_rhizosphaerae_MAG_01__testmultiplegenomes.RAST.CDS.325, Ochrobactrum_A_rhizosphaerae_MAG_01__testmultiplegenomes.RAST.CDS.3003, Ochrobactrum_A_rhizosphaerae_MAG_01__testmultiplegenomes.RAST.CDS.3038, Ochrobactrum_A_rhizosphaerae_MAG_01__testmultiplegenomes.RAST.CDS.115, Ochrobactrum_A_rhizosphaerae_MAG_01__testmultiplegenomes.RAST.CDS.400